Reactions with no subsystem in Amycolatopsis japonica (part 2 of 3)
Subsystem of KBase model GCF_000732925.1, a genome-scale metabolic model of Amycolatopsis japonica. It holds 238 reactions and 333 genes.

78. 15-methyl-3-hydroxy-hexa-decanoyl-ACP hydro-lyase (rxn05406_c0), EC 4.2.1.0
   15-methyl-3-hydroxy-hexa-decanoyl-ACP -> H2O + 15-methyl-trans-hexa-dec-2-enoyl-ACP  (cytosol)

79. 15-methyl-trans-hexa-dec-2-enoyl-ACP:NADP+ oxidoreductase (A-specific) (rxn05407_c0), EC 1.3.1.0
   NADPH + H+ + 15-methyl-trans-hexa-dec-2-enoyl-ACP -> NADP + 15-methyl-hexa-decanoyl-ACP  (cytosol)
   Genes: AJAP_RS01590 and AJAP_RS41535

80. 15-methyl-trans-hexa-dec-2-enoyl-ACP:NAD+ oxidoreductase (A-specific) (rxn05444_c0), EC 1.3.1.0
   NADH + H+ + 15-methyl-trans-hexa-dec-2-enoyl-ACP -> NAD + 15-methyl-hexa-decanoyl-ACP  (cytosol)
   Genes: fabI [AJAP_RS19995]

81. 13-methyl-trans-tetra-dec-2-enoyl-ACP:NADP+ oxidoreductase (A-specific) (rxn05403_c0), EC 1.3.1.0
   NADPH + H+ + 13-methyl-trans-tetra-dec-2-enoyl-ACP -> NADP + 13-methyl-tetra-decanoyl-ACP  (cytosol)
   Genes: AJAP_RS01590 and AJAP_RS41535

82. 11-methyl-trans-dodec-2-enoyl-ACP:NADP+ oxidoreductase (A-specific) (rxn05399_c0), EC 1.3.1.0
   NADPH + H+ + 11-methyl-trans-dodec-2-enoyl-ACP -> NADP + 11-methyl-dodecanoyl-ACP  (cytosol)
   Genes: AJAP_RS01590 and AJAP_RS41535

83. 9-methyl-trans-dec-2-enoyl-ACP:NADP+ oxidoreductase (A-specific) (rxn05395_c0), EC 1.3.1.0
   NADPH + H+ + 9-methyl-trans-dec-2-enoyl-ACP -> NADP + 9-methyl-decanoyl-ACP  (cytosol)
   Genes: AJAP_RS01590 and AJAP_RS41535

84. 7-methyl-trans-oct-2-enoyl-ACP:NADP+ oxidoreductase (A-specific) (rxn05391_c0), EC 1.3.1.0
   NADPH + H+ + 7-methyl-trans-oct-2-enoyl-ACP -> NADP + 7-methyl-octanoyl-ACP  (cytosol)
   Genes: AJAP_RS01590 and AJAP_RS41535

85. 5-methyl-trans-hex-2-enoyl-ACP:NAD+ oxidoreductase (A-specific) (rxn05439_c0), EC 1.3.1.0
   NADH + H+ + 5-methyl-trans-hex-2-enoyl-ACP -> NAD + 5-methyl-hexanoyl-ACP  (cytosol)
   Genes: fabI [AJAP_RS19995]

86. 4-methyl-3-oxo-pentanoyl-ACP:NADP+ oxidoreductase (rxn05410_c0), EC 1.1.1.0
   NADPH + H+ + 4-methyl-3-oxo-pentanoyl-ACP <-> NADP + 4-methyl-3-hydroxy-pentanoyl-ACP  (cytosol)
   Genes: AJAP_RS40995 and AJAP_RS05680 and AJAP_RS05640 and AJAP_RS04015 and AJAP_RS24080 and AJAP_RS32030 and AJAP_RS41160 and AJAP_RS06625 and AJAP_RS29235 and AJAP_RS02630 and AJAP_RS34980 and AJAP_RS21000 and AJAP_RS26515 and fabG [AJAP_RS23955] and AJAP_RS25985 and AJAP_RS20935 and AJAP_RS00335 and AJAP_RS22125 and AJAP_RS30265 and AJAP_RS09080 and AJAP_RS20600 and AJAP_RS22485 and AJAP_RS01120 and AJAP_RS40490 and fabG [AJAP_RS20000] and AJAP_RS22325 and AJAP_RS04355 and AJAP_RS23425

87. 4-methyl-3-oxo-hexanoyl-ACP:NADP+ oxidoreductase (rxn05360_c0), EC 1.1.1.0
   NADPH + H+ + 4-methyl-3-oxo-hexanoyl-ACP <-> NADP + 4-methyl-3-hydroxy-hexanoyl-ACP  (cytosol)
   Genes: AJAP_RS40995 and AJAP_RS05680 and AJAP_RS05640 and AJAP_RS24080 and AJAP_RS04015 and AJAP_RS32030 and AJAP_RS41160 and AJAP_RS06625 and AJAP_RS29235 and AJAP_RS02630 and AJAP_RS34980 and AJAP_RS21000 and AJAP_RS26515 and fabG [AJAP_RS23955] and AJAP_RS25985 and AJAP_RS20935 and AJAP_RS00335 and AJAP_RS22125 and AJAP_RS30265 and AJAP_RS09080 and AJAP_RS20600 and AJAP_RS22485 and AJAP_RS01120 and AJAP_RS40490 and fabG [AJAP_RS20000] and AJAP_RS22325 and AJAP_RS04355 and AJAP_RS23425

88. 4-methyl-3-hydroxy-hexanoyl-ACP hydro-lyase (rxn05361_c0), EC 4.2.1.0
   4-methyl-3-hydroxy-hexanoyl-ACP -> H2O + 4-methyl-trans-hex-2-enoyl-ACP  (cytosol)

89. 4-methyl-trans-hex-2-enoyl-ACP:NADP+ oxidoreductase (A-specific) (rxn05362_c0), EC 1.3.1.0
   NADPH + H+ + 4-methyl-trans-hex-2-enoyl-ACP -> NADP + 4-methyl-hexanoyl-ACP  (cytosol)
   Genes: AJAP_RS01590 and AJAP_RS41535

90. 4-methyl-hexanoyl-ACP:malonyl-[acyl-carrier-protein] C-acyltransferase (decarboxylating) (rxn05363_c0), EC 2.3.1.0
   Malonyl-acyl-carrierprotein- + 4-methyl-hexanoyl-ACP -> CO2 + ACP + 6-methyl-3-oxo-octanoyl-ACP  (cytosol)
   Genes: AJAP_RS32550 and AJAP_RS01470 and AJAP_RS35005 and AJAP_RS10305 and AJAP_RS19325 and AJAP_RS10315

91. 6-methyl-3-oxo-octanoyl-ACP:NADP+ oxidoreductase (rxn05364_c0), EC 1.1.1.0
   NADPH + H+ + 6-methyl-3-oxo-octanoyl-ACP <-> NADP + 6-methyl-3-hydroxy-octanoyl-ACP  (cytosol)
   Genes: AJAP_RS40995 and AJAP_RS05680 and AJAP_RS05640 and AJAP_RS24080 and AJAP_RS04015 and AJAP_RS32030 and AJAP_RS41160 and AJAP_RS06625 and AJAP_RS29235 and AJAP_RS02630 and AJAP_RS34980 and AJAP_RS21000 and AJAP_RS26515 and fabG [AJAP_RS23955] and AJAP_RS25985 and AJAP_RS20935 and AJAP_RS00335 and AJAP_RS22125 and AJAP_RS30265 and AJAP_RS09080 and AJAP_RS20600 and AJAP_RS22485 and AJAP_RS01120 and AJAP_RS40490 and fabG [AJAP_RS20000] and AJAP_RS22325 and AJAP_RS04355 and AJAP_RS23425

92. 6-methyl-3-hydroxy-octanoyl-ACP hydro-lyase (rxn05365_c0), EC 4.2.1.0
   6-methyl-3-hydroxy-octanoyl-ACP -> H2O + 6-methyl-trans-oct-2-enoyl-ACP  (cytosol)

93. 6-methyl-trans-oct-2-enoyl-ACP:NAD+ oxidoreductase (A-specific) (rxn05434_c0), EC 1.3.1.0
   NADH + H+ + 6-methyl-trans-oct-2-enoyl-ACP -> NAD + 6-methyl-octanoyl-ACP  (cytosol)
   Genes: fabI [AJAP_RS19995]

94. 6-methyl-octanoyl-ACP:malonyl-[acyl-carrier-protein] C-acyltransferase (decarboxylating) (rxn05367_c0), EC 2.3.1.0
   Malonyl-acyl-carrierprotein- + 6-methyl-octanoyl-ACP -> CO2 + ACP + 8-methyl-3-oxo-decanoyl-ACP  (cytosol)
   Genes: AJAP_RS32550 and AJAP_RS01470 and AJAP_RS35005 and AJAP_RS10305 and AJAP_RS19325 and AJAP_RS10315

95. 8-methyl-3-oxo-decanoyl-ACP:NADP+ oxidoreductase (rxn05368_c0), EC 1.1.1.0
   NADPH + H+ + 8-methyl-3-oxo-decanoyl-ACP <-> NADP + 8-methyl-3-hydroxy-decanoyl-ACP  (cytosol)
   Genes: AJAP_RS40995 and AJAP_RS05680 and AJAP_RS05640 and AJAP_RS24080 and AJAP_RS04015 and AJAP_RS32030 and AJAP_RS41160 and AJAP_RS06625 and AJAP_RS29235 and AJAP_RS02630 and AJAP_RS34980 and AJAP_RS21000 and AJAP_RS26515 and fabG [AJAP_RS23955] and AJAP_RS25985 and AJAP_RS20935 and AJAP_RS00335 and AJAP_RS22125 and AJAP_RS30265 and AJAP_RS09080 and AJAP_RS20600 and AJAP_RS22485 and AJAP_RS01120 and AJAP_RS40490 and fabG [AJAP_RS20000] and AJAP_RS22325 and AJAP_RS04355 and AJAP_RS23425

96. 8-methyl-3-hydroxy-decanoyl-ACP hydro-lyase (rxn05369_c0), EC 4.2.1.0
   8-methyl-3-hydroxy-decanoyl-ACP -> H2O + 8-methyl-trans-dec-2-enoyl-ACP  (cytosol)

97. 8-methyl-trans-dec-2-enoyl-ACP:NAD+ oxidoreductase (A-specific) (rxn05435_c0), EC 1.3.1.0
   NADH + H+ + 8-methyl-trans-dec-2-enoyl-ACP -> NAD + 8-methyl-decanoyl-ACP  (cytosol)
   Genes: fabI [AJAP_RS19995]

98. 8-methyl-decanoyl-ACP:malonyl-[acyl-carrier-protein] C-acyltransferase (decarboxylating) (rxn05371_c0), EC 2.3.1.0
   Malonyl-acyl-carrierprotein- + 8-methyl-decanoyl-ACP -> CO2 + ACP + 10-methyl-3-oxo-dodecanoyl-ACP  (cytosol)
   Genes: AJAP_RS32550 and AJAP_RS01470 and AJAP_RS35005 and AJAP_RS10305 and AJAP_RS19325 and AJAP_RS10315

99. 10-methyl-3-oxo-dodecanoyl-ACP:NADP+ oxidoreductase (rxn05372_c0), EC 1.1.1.0
   NADPH + H+ + 10-methyl-3-oxo-dodecanoyl-ACP <-> NADP + 10-methyl-3-hydroxy-dodecanoyl-ACP  (cytosol)
   Genes: AJAP_RS40995 and AJAP_RS05680 and AJAP_RS05640 and AJAP_RS24080 and AJAP_RS04015 and AJAP_RS32030 and AJAP_RS41160 and AJAP_RS06625 and AJAP_RS29235 and AJAP_RS02630 and AJAP_RS34980 and AJAP_RS21000 and AJAP_RS26515 and fabG [AJAP_RS23955] and AJAP_RS25985 and AJAP_RS20935 and AJAP_RS00335 and AJAP_RS22125 and AJAP_RS30265 and AJAP_RS09080 and AJAP_RS20600 and AJAP_RS22485 and AJAP_RS01120 and AJAP_RS40490 and fabG [AJAP_RS20000] and AJAP_RS22325 and AJAP_RS04355 and AJAP_RS23425

100. 10-methyl-3-hydroxy-dodecanoyl-ACP hydro-lyase (rxn05373_c0), EC 4.2.1.0
   10-methyl-3-hydroxy-dodecanoyl-ACP -> H2O + 10-methyl-trans-dodec-2-enoyl-ACP  (cytosol)

101. 10-methyl-trans-dodec-2-enoyl-ACP:NADP+ oxidoreductase (A-specific) (rxn05374_c0), EC 1.3.1.0
   NADPH + H+ + 10-methyl-trans-dodec-2-enoyl-ACP -> NADP + 10-methyl-dodecanoyl-ACP  (cytosol)
   Genes: AJAP_RS01590 and AJAP_RS41535

102. 10-methyl-dodecanoyl-ACP:malonyl-[acyl-carrier-protein] C-acyltransferase (decarboxylating) (rxn05375_c0), EC 2.3.1.0
   Malonyl-acyl-carrierprotein- + 10-methyl-dodecanoyl-ACP -> CO2 + ACP + 12-methyl-3-oxo-tetra-decanoyl-ACP  (cytosol)
   Genes: AJAP_RS32550 and AJAP_RS01470 and AJAP_RS35005 and AJAP_RS10305 and AJAP_RS19325 and AJAP_RS10315

103. 12-methyl-3-oxo-tetra-decanoyl-ACP:NADP+ oxidoreductase (rxn05376_c0), EC 1.1.1.0
   NADPH + H+ + 12-methyl-3-oxo-tetra-decanoyl-ACP <-> NADP + 12-methyl-3-hydroxy-tetra-decanoyl-ACP  (cytosol)
   Genes: AJAP_RS40995 and AJAP_RS05680 and AJAP_RS05640 and AJAP_RS04015 and AJAP_RS24080 and AJAP_RS32030 and AJAP_RS41160 and AJAP_RS06625 and AJAP_RS29235 and AJAP_RS02630 and AJAP_RS34980 and AJAP_RS21000 and AJAP_RS26515 and fabG [AJAP_RS23955] and AJAP_RS25985 and AJAP_RS20935 and AJAP_RS00335 and AJAP_RS22125 and AJAP_RS30265 and AJAP_RS09080 and AJAP_RS20600 and AJAP_RS22485 and AJAP_RS01120 and AJAP_RS40490 and fabG [AJAP_RS20000] and AJAP_RS22325 and AJAP_RS04355 and AJAP_RS23425

104. 12-methyl-3-hydroxy-tetra-decanoyl-ACP hydro-lyase (rxn05377_c0), EC 4.2.1.0
   12-methyl-3-hydroxy-tetra-decanoyl-ACP -> H2O + 12-methyl-trans-tetra-dec-2-enoyl-ACP  (cytosol)

105. 12-methyl-trans-tetra-dec-2-enoyl-ACP:NAD+ oxidoreductase (A-specific) (rxn05437_c0), EC 1.3.1.0
   NADH + H+ + 12-methyl-trans-tetra-dec-2-enoyl-ACP -> NAD + 12-methyl-tetra-decanoyl-ACP  (cytosol)
   Genes: fabI [AJAP_RS19995]

106. 12-methyl-tetra-decanoyl-ACP:malonyl-[acyl-carrier-protein] C-acyltransferase (decarboxylating) (rxn05379_c0), EC 2.3.1.0
   Malonyl-acyl-carrierprotein- + 12-methyl-tetra-decanoyl-ACP -> CO2 + ACP + 14-methyl-3-oxo-hexa-decanoyl-ACP  (cytosol)
   Genes: AJAP_RS32550 and AJAP_RS01470 and AJAP_RS35005 and AJAP_RS10305 and AJAP_RS19325 and AJAP_RS10315

107. 14-methyl-3-oxo-hexa-decanoyl-ACP:NADP+ oxidoreductase (rxn05380_c0), EC 1.1.1.0
   NADPH + H+ + 14-methyl-3-oxo-hexa-decanoyl-ACP <-> NADP + 14-methyl-3-hydroxy-hexa-decanoyl-ACP  (cytosol)
   Genes: AJAP_RS40995 and AJAP_RS05680 and AJAP_RS05640 and AJAP_RS04015 and AJAP_RS24080 and AJAP_RS32030 and AJAP_RS41160 and AJAP_RS06625 and AJAP_RS29235 and AJAP_RS02630 and AJAP_RS34980 and AJAP_RS21000 and AJAP_RS26515 and fabG [AJAP_RS23955] and AJAP_RS25985 and AJAP_RS20935 and AJAP_RS00335 and AJAP_RS22125 and AJAP_RS30265 and AJAP_RS09080 and AJAP_RS20600 and AJAP_RS22485 and AJAP_RS01120 and AJAP_RS40490 and fabG [AJAP_RS20000] and AJAP_RS22325 and AJAP_RS04355 and AJAP_RS23425

108. 14-methyl-3-hydroxy-hexa-decanoyl-ACP hydro-lyase (rxn05381_c0), EC 4.2.1.0
   14-methyl-3-hydroxy-hexa-decanoyl-ACP -> H2O + 14-methyl-trans-hexa-dec-2-enoyl-ACP  (cytosol)

109. 14-methyl-trans-hexa-dec-2-enoyl-ACP:NADP+ oxidoreductase (A-specific) (rxn05382_c0), EC 1.3.1.0
   NADPH + H+ + 14-methyl-trans-hexa-dec-2-enoyl-ACP -> NADP + 14-methyl-hexa-decanoyl-ACP  (cytosol)
   Genes: AJAP_RS01590 and AJAP_RS41535

110. 14-methyl-trans-hexa-dec-2-enoyl-ACP:NAD+ oxidoreductase (A-specific) (rxn05438_c0), EC 1.3.1.0
   NADH + H+ + 14-methyl-trans-hexa-dec-2-enoyl-ACP -> NAD + 14-methyl-hexa-decanoyl-ACP  (cytosol)
   Genes: fabI [AJAP_RS19995]

111. 12-methyl-trans-tetra-dec-2-enoyl-ACP:NADP+ oxidoreductase (A-specific) (rxn05378_c0), EC 1.3.1.0
   NADPH + H+ + 12-methyl-trans-tetra-dec-2-enoyl-ACP -> NADP + 12-methyl-tetra-decanoyl-ACP  (cytosol)
   Genes: AJAP_RS01590 and AJAP_RS41535

112. 10-methyl-trans-dodec-2-enoyl-ACP:NAD+ oxidoreductase (A-specific) (rxn05436_c0), EC 1.3.1.0
   NADH + H+ + 10-methyl-trans-dodec-2-enoyl-ACP -> NAD + 10-methyl-dodecanoyl-ACP  (cytosol)
   Genes: fabI [AJAP_RS19995]

113. 8-methyl-trans-dec-2-enoyl-ACP:NADP+ oxidoreductase (A-specific) (rxn05370_c0), EC 1.3.1.0
   NADPH + H+ + 8-methyl-trans-dec-2-enoyl-ACP -> NADP + 8-methyl-decanoyl-ACP  (cytosol)
   Genes: AJAP_RS01590 and AJAP_RS41535

114. 6-methyl-trans-oct-2-enoyl-ACP:NADP+ oxidoreductase (A-specific) (rxn05366_c0), EC 1.3.1.0
   NADPH + H+ + 6-methyl-trans-oct-2-enoyl-ACP -> NADP + 6-methyl-octanoyl-ACP  (cytosol)
   Genes: AJAP_RS01590 and AJAP_RS41535

115. 4-methyl-trans-hex-2-enoyl-ACP:NAD+ oxidoreductase (A-specific) (rxn05433_c0), EC 1.3.1.0
   NADH + H+ + 4-methyl-trans-hex-2-enoyl-ACP -> NAD + 4-methyl-hexanoyl-ACP  (cytosol)
   Genes: fabI [AJAP_RS19995]

116. anteisoheptadecanoyl-lipoteichoic acid synthesis (n=24), linked, N-acetylglucosamine substituted (rxn10311_c0), EC 2.7.8.-
   24 UDP-N-acetylglucosamine + Anteisoheptadecanoyllipoteichoic acid (n=24), linked, unsubstituted <-> 24 UDP + Anteisoheptadecanoyllipoteichoic acid (n=24), linked, N-acetyl-D-glucosamine  (cytosol)
   Genes: AJAP_RS06070

117. citrate hydroxymutase (rxn00973_c0), EC 4.2.1.3
   Citrate <-> Isocitrate  (cytosol)
   Genes: AJAP_RS20075
   KEGG R01324

118. DNA replication (rxn13783_c0)
   -> DNA replication  (cytosol)
   Genes: AJAP_RS24740 and ligD [AJAP_RS16845] and dnaA [AJAP_RS00005] and gyrA [AJAP_RS00035] and AJAP_RS07045 and AJAP_RS38890 and dnaN [AJAP_RS39200] and AJAP_RS39540 and AJAP_RS35140 and topA [AJAP_RS38935] and holA [AJAP_RS29025] and AJAP_RS32650 and AJAP_RS20865 and AJAP_RS13450 and AJAP_RS14210 and dnaN [AJAP_RS00010] and AJAP_RS32570 and AJAP_RS32655 and AJAP_RS25270 and AJAP_RS11575 and dnaG [AJAP_RS28560] and scpB [AJAP_RS14215] and ligA [AJAP_RS08085] and AJAP_RS33195 and smc [AJAP_RS09460] and AJAP_RS04615 and dnaE [AJAP_RS10455] and AJAP_RS41350 and ligA [AJAP_RS18365] and AJAP_RS29585 and gyrB [AJAP_RS00030] and pcrA [AJAP_RS35240]

119. rxn12008 (rxn12008_c0), EC 2.5.1.-
   Isopentenyldiphosphate + all-trans-Heptaprenyl diphosphate -> PPi + H+ + Farnesylfarnesylgeraniol  (cytosol)
   Genes: AJAP_RS36435 or AJAP_RS11570
   KEGG R05611

120. (E)-octaprenyl-diphosphate:isopentenyl-diphosphate octaprenyltranstransferase (rxn05028_c0), EC 2.5.1.-, 2.5.1.84, 2.5.1.85
   Isopentenyldiphosphate + Farnesylfarnesylgeraniol -> PPi + H+ + Solanesyl diphosphate  (cytosol)
   Genes: AJAP_RS11570
   KEGG R07267

121. aminopeptidase (rxn12637_c0), EC 3.4.13.18
   H2O + gly-asp-L <-> Glycine + L-Aspartate  (cytosol)
   Genes: (map [AJAP_RS10055] and map [AJAP_RS35735] and map [AJAP_RS05390] and AJAP_RS33820) or (AJAP_RS10580 and AJAP_RS33885) or AJAP_RS24820 or pepN [AJAP_RS29505]

122. Gly-Phe aminopeptidase (rxn12846_c0), EC 3.4.11.2
   H2O + Gly-Phe <-> Glycine + L-Phenylalanine  (cytosol)
   Genes: (map [AJAP_RS10055] and map [AJAP_RS35735] and map [AJAP_RS05390] and AJAP_RS33820) or (AJAP_RS10580 and AJAP_RS33885) or AJAP_RS24820 or pepN [AJAP_RS29505]

123. aminopeptidase (rxn12641_c0), EC 3.4.13.18
   H2O + L-alanylglycine <-> Glycine + L-Alanine  (cytosol)
   Genes: (map [AJAP_RS10055] and map [AJAP_RS35735] and map [AJAP_RS05390] and AJAP_RS33820) or (AJAP_RS10580 and AJAP_RS33885) or AJAP_RS24820 or pepN [AJAP_RS29505]

124. Gly-Try aminopeptidase (rxn12847_c0), EC 3.4.11.2
   H2O + Gly-Tyr <-> Glycine + L-Tyrosine  (cytosol)
   Genes: (map [AJAP_RS10055] and map [AJAP_RS35735] and map [AJAP_RS05390] and AJAP_RS33820) or (AJAP_RS10580 and AJAP_RS33885) or AJAP_RS24820 or pepN [AJAP_RS29505]

125. aminopeptidase (rxn12646_c0), EC 3.4.13.18
   H2O + Gly-Gln <-> Glycine + L-Glutamine  (cytosol)
   Genes: (map [AJAP_RS10055] and map [AJAP_RS35735] and map [AJAP_RS05390] and AJAP_RS33820) or (AJAP_RS10580 and AJAP_RS33885) or AJAP_RS24820 or pepN [AJAP_RS29505]

126. Gly-Cys aminopeptidase (rxn12844_c0), EC 3.4.11.2
   H2O + Gly-Cys <-> Glycine + L-Cysteine  (cytosol)
   Genes: (map [AJAP_RS10055] and map [AJAP_RS35735] and map [AJAP_RS05390] and AJAP_RS33820) or (AJAP_RS10580 and AJAP_RS33885) or AJAP_RS24820 or pepN [AJAP_RS29505]

127. methionyl aminopeptidase (rxn12634_c0)
   H2O + gly-glu-L <-> L-Glutamate + Glycine  (cytosol)
   Genes: (map [AJAP_RS10055] and map [AJAP_RS35735] and map [AJAP_RS05390] and AJAP_RS33820) or (AJAP_RS10580 and AJAP_RS33885) or AJAP_RS24820 or pepN [AJAP_RS29505]

128. 10-Formyltetrahydrofolate:L-glutamate ligase (ADP-forming) (rxn01210_c0), EC 6.3.2.12, 6.3.2.17
   ATP + L-Glutamate + 10-Formyltetrahydrofolate -> ADP + Phosphate + H+ + 10-Formyl-THF-L-glutamate  (cytosol)
   Genes: folC [AJAP_RS29190]
   KEGG R01654

129. methionyl aminopeptidase (rxn12640_c0)
   H2O + ala-L-glu-L <-> L-Glutamate + L-Alanine  (cytosol)
   Genes: (map [AJAP_RS10055] and map [AJAP_RS35735] and map [AJAP_RS05390] and AJAP_RS33820) or (AJAP_RS10580 and AJAP_RS33885) or AJAP_RS24820 or pepN [AJAP_RS29505]

130. 4-Hydroxy-L-glutamate:2-oxoglutarate aminotransferase (rxn02339_c0), EC 2.6.1.23
   2-Oxoglutarate + 4-Hydroxy-L-glutamate <-> L-Glutamate + 4-Hydroxy-2-oxoglutarate  (cytosol)
   Genes: pdxR [AJAP_RS11580] and yczR [AJAP_RS36985] and pdxR [AJAP_RS32385] and pdxR [AJAP_RS15690] and AJAP_RS19190 and pdxR [AJAP_RS07580] and abc-f [AJAP_RS19575] and AJAP_RS36060 and AJAP_RS23720 and AJAP_RS36970 and pdxR [AJAP_RS09990] and AJAP_RS18150 and AJAP_RS09070
   KEGG R03266

131. gamma-glutamyltranspeptidase family protein (rxn02792_c0), EC 2.3.2.2
   L-Glutamate + H+ + L-3-Cyanoalanine -> H2O + CO2 + gamma-Glutamyl-3-aminopropiononitrile  (cytosol)
   Genes: AJAP_RS00530 and ggt [AJAP_RS24730]

132. methionyl aminopeptidase (rxn12644_c0)
   H2O + ala-L-Thr-L <-> L-Alanine + L-Threonine  (cytosol)
   Genes: (map [AJAP_RS10055] and map [AJAP_RS35735] and map [AJAP_RS05390] and AJAP_RS33820) or (AJAP_RS10580 and AJAP_RS33885) or AJAP_RS24820 or pepN [AJAP_RS29505]

133. aminopeptidase (rxn12639_c0), EC 3.4.13.18
   H2O + Ala-Gln <-> L-Alanine + L-Glutamine  (cytosol)
   Genes: (map [AJAP_RS10055] and map [AJAP_RS35735] and map [AJAP_RS05390] and AJAP_RS33820) or (AJAP_RS10580 and AJAP_RS33885) or AJAP_RS24820 or pepN [AJAP_RS29505]

134. aminopeptidase (rxn12633_c0), EC 3.4.13.18
   H2O + ala-L-asp-L <-> L-Alanine + L-Aspartate  (cytosol)
   Genes: (map [AJAP_RS10055] and map [AJAP_RS35735] and map [AJAP_RS05390] and AJAP_RS33820) or (AJAP_RS10580 and AJAP_RS33885) or AJAP_RS24820 or pepN [AJAP_RS29505]

135. aminopeptidase (rxn12642_c0), EC 3.4.13.18
   H2O + Ala-His <-> L-Alanine + L-Histidine  (cytosol)
   Genes: (map [AJAP_RS10055] and map [AJAP_RS35735] and map [AJAP_RS05390] and AJAP_RS33820) or (AJAP_RS10580 and AJAP_RS33885) or AJAP_RS24820 or pepN [AJAP_RS29505]

136. methionyl aminopeptidase (rxn12636_c0)
   H2O + H+ + met-L-ala-L <-> L-Alanine + L-Methionine  (cytosol)
   Genes: (map [AJAP_RS10055] and map [AJAP_RS35735] and map [AJAP_RS05390] and AJAP_RS33820) or (AJAP_RS10580 and AJAP_RS33885) or AJAP_RS24820 or pepN [AJAP_RS29505]

137. aminopeptidase (rxn12635_c0), EC 3.4.13.18
   H2O + Gly-Met <-> Glycine + L-Methionine  (cytosol)
   Genes: (map [AJAP_RS10055] and map [AJAP_RS35735] and map [AJAP_RS05390] and AJAP_RS33820) or (AJAP_RS10580 and AJAP_RS33885) or AJAP_RS24820 or pepN [AJAP_RS29505]

138. Gly-Leu aminopeptidase (rxn12845_c0), EC 3.4.11.2
   H2O + Gly-Leu <-> Glycine + L-Leucine  (cytosol)
   Genes: (map [AJAP_RS10055] and map [AJAP_RS35735] and map [AJAP_RS05390] and AJAP_RS33820) or (AJAP_RS10580 and AJAP_RS33885) or AJAP_RS24820 or pepN [AJAP_RS29505]

139. methionyl aminopeptidase (rxn12645_c0)
   H2O + gly-asn-L <-> Glycine + L-Asparagine  (cytosol)
   Genes: (map [AJAP_RS10055] and map [AJAP_RS35735] and map [AJAP_RS05390] and AJAP_RS33820) or (AJAP_RS10580 and AJAP_RS33885) or AJAP_RS24820 or pepN [AJAP_RS29505]

140. isopentadecanoyl-lipoteichoic acid synthesis (n=24), linked, glucose substituted (rxn10304_c0), EC 2.4.1.52
   24 UDP-glucose + Isopentadecanoyllipoteichoic acid (n=24), linked, unsubstituted <-> 24 UDP + Isopentadecanoyllipoteichoic acid (n=24), linked, glucose substituted  (cytosol)
   Genes: AJAP_RS10770

141. 14-methyl-trans-pentadec-2-enoyl-ACP:NADP+ oxidoreductase (A-specific) (rxn05432_c0), EC 1.3.1.0
   NADPH + H+ + 14-methyl-trans-pentadec-2-enoyl-ACP -> NADP + 14-methyl-pentadecanoyl-ACP  (cytosol)
   Genes: AJAP_RS01590 and AJAP_RS41535

142. 10-methyl-trans-undec-2-enoyl-ACP:NADP+ oxidoreductase (A-specific) (rxn05424_c0), EC 1.3.1.0
   NADPH + H+ + 10-methyl-trans-undec-2-enoyl-ACP -> NADP + 10-methyl-undecanoyl-ACP  (cytosol)
   Genes: AJAP_RS01590 and AJAP_RS41535

143. 10-methyl-undecanoyl-ACP:malonyl-[acyl-carrier-protein] C-acyltransferase (decarboxylating) (rxn05425_c0), EC 2.3.1.0
   Malonyl-acyl-carrierprotein- + 10-methyl-undecanoyl-ACP -> CO2 + ACP + 12-methyl-3-oxo-tridecanoyl-ACP  (cytosol)
   Genes: AJAP_RS32550 and AJAP_RS01470 and AJAP_RS35005 and AJAP_RS10305 and AJAP_RS19325 and AJAP_RS10315

144. 12-methyl-3-oxo-tridecanoyl-ACP:NADP+ oxidoreductase (rxn05426_c0), EC 1.1.1.0
   NADPH + H+ + 12-methyl-3-oxo-tridecanoyl-ACP <-> NADP + 12-methyl-3-hydroxy-tridecanoyl-ACP  (cytosol)
   Genes: AJAP_RS40995 and AJAP_RS05680 and AJAP_RS05640 and AJAP_RS04015 and AJAP_RS24080 and AJAP_RS32030 and AJAP_RS41160 and AJAP_RS06625 and AJAP_RS29235 and AJAP_RS02630 and AJAP_RS34980 and AJAP_RS21000 and AJAP_RS26515 and fabG [AJAP_RS23955] and AJAP_RS25985 and AJAP_RS20935 and AJAP_RS00335 and AJAP_RS22125 and AJAP_RS30265 and AJAP_RS09080 and AJAP_RS20600 and AJAP_RS22485 and AJAP_RS01120 and AJAP_RS40490 and fabG [AJAP_RS20000] and AJAP_RS22325 and AJAP_RS04355 and AJAP_RS23425

145. NAD kinase (dTTP) (rxn10060_c0), EC 2.7.1.23
   NAD + TTP <-> NADP + H+ + dTDP  (cytosol)
   Genes: AJAP_RS14135

146. palmitoyl-lipoteichoic acid synthesis (n=24), linked, N-acetylglucosamine substituted (rxn10307_c0), EC 2.7.8.-
   24 UDP-N-acetylglucosamine + Palmitoyllipoteichoic acid (n=24), linked, unsubstituted <-> 24 UDP + Palmitoyllipoteichoic acid (n=24), linked, N-acetyl-D-glucosamine  (cytosol)
   Genes: AJAP_RS06070

147. methionyl aminopeptidase (rxn12638_c0)
   H2O + gly-pro-L -> Glycine + L-Proline  (cytosol)
   Genes: (map [AJAP_RS10055] and map [AJAP_RS35735] and map [AJAP_RS05390] and AJAP_RS33820) or (AJAP_RS10580 and AJAP_RS33885) or AJAP_RS24820 or pepN [AJAP_RS29505]

148. (S)-2-methylbutanoyl-CoA:oxygen 2,3-oxidoreductase (rxn02268_c0), EC 1.3.99.2
   O2 + 2 2-Methylbutyryl-CoA -> 2 H2O + 2 Tiglyl-CoA  (cytosol)
   Genes: (AJAP_RS02945 and AJAP_RS32660 and AJAP_RS26140 and AJAP_RS34180 and AJAP_RS22175 and AJAP_RS23980 and AJAP_RS23970) or (AJAP_RS26010 and AJAP_RS16065 and AJAP_RS26280 and AJAP_RS24145 and AJAP_RS26015 and AJAP_RS05420 and AJAP_RS26005 and AJAP_RS16960 and AJAP_RS26165 and AJAP_RS03085 and AJAP_RS14760)

149. FACOAL150(anteiso) (rxn05248_c0), EC 6.2.1.3
   ATP + CoA + fa4 -> PPi + AMP + fa4coa  (cytosol)
   Genes: AJAP_RS03100 and AJAP_RS36750 and AJAP_RS01125 and AJAP_RS21235 and AJAP_RS22505 and AJAP_RS02535 and AJAP_RS28130 and AJAP_RS24055 and AJAP_RS12150 and AJAP_RS19220 and AJAP_RS35495 and AJAP_RS15305 and AJAP_RS02005 and AJAP_RS19235 and AJAP_RS34185 and AJAP_RS30260 and AJAP_RS30320 and AJAP_RS12700 and AJAP_RS10385 and AJAP_RS12565 and AJAP_RS21135 and AJAP_RS21935 and AJAP_RS22580 and AJAP_RS28210 and AJAP_RS02915 and AJAP_RS22575 and AJAP_RS06635 and AJAP_RS12260 and AJAP_RS26440 and AJAP_RS31060 and AJAP_RS16990 and AJAP_RS03930 and AJAP_RS18520 and AJAP_RS28150 and AJAP_RS25995 and AJAP_RS20525 and AJAP_RS12105 and AJAP_RS25810 and AJAP_RS12250 and AJAP_RS12090 and AJAP_RS22135 and AJAP_RS35570 and AJAP_RS20380 and AJAP_RS25820 and AJAP_RS26540 and AJAP_RS12690

150. 8-methyl-trans-non-2-enoyl-ACP:NADP+ oxidoreductase (A-specific) (rxn05420_c0), EC 1.3.1.0
   NADPH + H+ + 8-methyl-trans-non-2-enoyl-ACP -> NADP + 8-methyl-nonanoyl-ACP  (cytosol)
   Genes: AJAP_RS01590 and AJAP_RS41535

151. 8-methyl-nonanoyl-ACP:malonyl-[acyl-carrier-protein] C-acyltransferase (decarboxylating) (rxn05421_c0), EC 2.3.1.0
   Malonyl-acyl-carrierprotein- + 8-methyl-nonanoyl-ACP -> CO2 + ACP + 10-methyl-3-oxo-undecanoyl-ACP  (cytosol)
   Genes: AJAP_RS32550 and AJAP_RS01470 and AJAP_RS35005 and AJAP_RS10305 and AJAP_RS19325 and AJAP_RS10315

152. 10-methyl-3-oxo-undecanoyl-ACP:NADP+ oxidoreductase (rxn05422_c0), EC 1.1.1.0
   NADPH + H+ + 10-methyl-3-oxo-undecanoyl-ACP <-> NADP + 10-methyl-3-hydroxy-undecanoyl-ACP  (cytosol)
   Genes: AJAP_RS40995 and AJAP_RS05680 and AJAP_RS05640 and AJAP_RS04015 and AJAP_RS24080 and AJAP_RS32030 and AJAP_RS41160 and AJAP_RS06625 and AJAP_RS29235 and AJAP_RS02630 and AJAP_RS34980 and AJAP_RS21000 and AJAP_RS26515 and fabG [AJAP_RS23955] and AJAP_RS25985 and AJAP_RS20935 and AJAP_RS00335 and AJAP_RS22125 and AJAP_RS30265 and AJAP_RS09080 and AJAP_RS20600 and AJAP_RS22485 and AJAP_RS01120 and AJAP_RS40490 and fabG [AJAP_RS20000] and AJAP_RS22325 and AJAP_RS04355 and AJAP_RS23425

153. 6-methyl-trans-hept-2-enoyl-ACP:NADP+ oxidoreductase (A-specific) (rxn05416_c0), EC 1.3.1.0
   NADPH + H+ + 6-methyl-trans-hept-2-enoyl-ACP -> NADP + 6-methyl-heptanoyl-ACP  (cytosol)
   Genes: AJAP_RS01590 and AJAP_RS41535

154. 6-methyl-heptanoyl-ACP:malonyl-[acyl-carrier-protein] C-acyltransferase (decarboxylating) (rxn05417_c0), EC 2.3.1.0
   Malonyl-acyl-carrierprotein- + 6-methyl-heptanoyl-ACP -> CO2 + ACP + 8-methyl-3-oxo-nonanoyl-ACP  (cytosol)
   Genes: AJAP_RS32550 and AJAP_RS01470 and AJAP_RS35005 and AJAP_RS10305 and AJAP_RS19325 and AJAP_RS10315

155. 8-methyl-3-oxo-nonanoyl-ACP:NADP+ oxidoreductase (rxn05418_c0), EC 1.1.1.0
   NADPH + H+ + 8-methyl-3-oxo-nonanoyl-ACP <-> NADP + 8-methyl-3-hydroxy-nonanoyl-ACP  (cytosol)
   Genes: AJAP_RS40995 and AJAP_RS05680 and AJAP_RS05640 and AJAP_RS24080 and AJAP_RS04015 and AJAP_RS32030 and AJAP_RS41160 and AJAP_RS06625 and AJAP_RS29235 and AJAP_RS02630 and AJAP_RS34980 and AJAP_RS21000 and AJAP_RS26515 and fabG [AJAP_RS23955] and AJAP_RS25985 and AJAP_RS20935 and AJAP_RS00335 and AJAP_RS22125 and AJAP_RS30265 and AJAP_RS09080 and AJAP_RS20600 and AJAP_RS22485 and AJAP_RS01120 and AJAP_RS40490 and fabG [AJAP_RS20000] and AJAP_RS22325 and AJAP_RS04355 and AJAP_RS23425

156. anteisopentadecanoyl-lipoteichoic acid synthesis (n=24), linked, N-acetylglucosamine substituted (rxn10314_c0), EC 2.7.8.-
   24 UDP-N-acetylglucosamine + Anteisopentadecanoyllipoteichoic acid (n=24), linked, unsubstituted <-> 24 UDP + Anteisopentadecanoyllipoteichoic acid (n=24), linked, N-acetyl-D-glucosamine  (cytosol)
   Genes: AJAP_RS06070